One subsystem of 1196174.3 (emmamglass/PATHGENN), a genome-scale metabolic model of Listeria monocytogenes serotype 4b str. 02-6679: 17 reactions and 22 genes.
The model file names no subsystems; reactions are grouped by the subsystem or pathway that their identifiers have in BiGG, VMH, KEGG or MetaCyc, so a group may be only a fragment of its pathway.
Gene identifiers with a prefix, such as lmc:Lm4b_02035, appear to be sequence matches in KEGG and can belong to other species.

1. L-Aspartate Oxidase, EC 1.4.3.16
   L-Aspartate + O2 -> Iminoaspartate + H2O2  (cytosol)
   Genes: lmc:Lm4b_02035

2. Quinolinate Synthase, EC 2.5.1.72
   Glycerone-phosphate + Iminoaspartate -> 2 H2O + Phosphate + H+ + Quinolinate  (cytosol)
   Genes: saga:M5M_19155 or lmf:LMOf2365_2050

3. NAD diphosphatase, EC 3.6.1.22, 3.6.1.9
   H2O + NAD -> AMP + 2 H+ + Nicotinamide ribonucleotide  (cytosol)
   Genes: acra:BSY15_422

4. Atp:Nicotinamide-Nucleotide Adenylyltransferase, Nucleus, EC 2.7.7.1, 2.7.7.18
   Nicotinamide ribonucleotide + ATP <-> NAD + PPi  (cytosol)
   Genes: smf:Smon_0517 or mul:MUL_3692 or lmc:Lm4b_01498 or lbw:C3V36_10360

5. ATP:N-ribosylnicotinamide 5'-phosphotransferase, EC 2.7.1.22
   N-Ribosylnicotinamide + ATP <-> ADP + H+ + Nicotinamide ribonucleotide  (cytosol)
   Genes: smf:Smon_0517

6. Nicotinamide-D-ribonucleotide amidohydrolase, EC 3.5.1.42
   H2O + Nicotinamide ribonucleotide <-> NH3 + Nicotinate ribonucleotide  (cytosol)
   Genes: lmf:LMOf2365_1416

7. Atp:Nicotinamide-Nucleotide Adenylyltransferase, Nucleus, EC 2.7.7.1, 2.7.7.18
   ATP + Nicotinate ribonucleotide -> PPi + Deamido-NAD  (cytosol)
   Genes: smf:Smon_0517 or mul:MUL_3692 or lmc:Lm4b_01498 or lbw:C3V36_10360

8. Nad(+) Synthetase, EC 6.3.1.5, 6.3.5.1
   Deamido-NAD + ATP + NH3 -> NAD + PPi + AMP + 2 H+  (cytosol)
   Genes: lmn:LM5578_1176 or ble:BleG1_2142

9. Deamino-NAD+ nucleotidohydrolase, EC 3.6.1.22, 3.6.1.9
   H2O + Deamido-NAD <-> AMP + 2 H+ + Nicotinate ribonucleotide  (cytosol)
   Genes: acra:BSY15_422

10. Nicotinate Phosphoribosyltransferase, EC 2.4.2.11
   PPi + Nicotinate ribonucleotide <-> Niacin + PRPP  (cytosol)
   Genes: aaxa:NCTC10138_01451 or lmo:lmo1092

11. Nicotinate D-ribonucleoside:orthophosphate ribosyltransferase, EC 2.4.2.1
   Nicotinate D-ribonucleoside + Phosphate <-> H+ + Niacin + Ribose 1-phosphate  (cytosol)
   Genes: lmo:lmo1856 or lmf:LMOf2365_1983

12. Nicotinamidase, EC 3.5.1.19, 3.5.1.4
   H2O + Nicotinamide <-> NH3 + Niacin  (cytosol)
   Genes: lmf:LMOf2365_2544

13. N-Ribosylnicotinamide:orthophosphate ribosyltransferase, EC 2.4.2.1
   Phosphate + N-Ribosylnicotinamide <-> Nicotinamide + H+ + Ribose 1-phosphate  (cytosol)
   Genes: lmo:lmo1856 or lmf:LMOf2365_1983

14. Nicotinate D-ribonucleotide phosphohydrolase, EC 3.1.3.5
   H2O + Nicotinate ribonucleotide -> Phosphate + Nicotinate D-ribonucleoside  (cytosol)
   Genes: lmc:Lm4b_00134 or pdh:B9T62_01610 or bck:BCO26_2186

15. Nicotinamide ribonucleotide phosphohydrolase, EC 3.1.3.5
   H2O + Nicotinamide ribonucleotide <-> Phosphate + N-Ribosylnicotinamide  (cytosol)
   Genes: lmc:Lm4b_00134 or pdh:B9T62_01610 or bck:BCO26_2186

16. Rxnbwi-19.X, EC 2.7.1.23
   ATP + NAD <-> NADP + ADP + H+  (cytosol)
   Genes: lmo:lmo1586 or lmf:LMOf2365_0988

17. 2,5-Dihydroxypyridine:Oxygen 5,6-Oxidoreductase, EC 1.13.11.9
   2,5-Dihydroxypyridine + O2 -> N-Formyl maleamic acid + H+  (cytosol)
   Genes: has:Halsa_0295

Subsystem: Nicotinate and nicotinamide metabolism